A KEGG organism pathway
Organism: Escherichia coli K-12 DH10B (Prokaryotes > Bacteria > Enterobacteria > Escherichia)
Derived from the reference map by orthology, which does not show that the pathway is active here.

Reactions:
- Cyclohexane-1-carboxylate => trans-4-Hydroxycyclohexanecarboxylate. Cyclohexane-1-carboxylate + 2 Reduced ferredoxin + Oxygen + 2 H+ <=> trans-4-Hydroxycyclohexanecarboxylate + 2 Oxidized ferredoxin + H2O (R13327, EC 1.14.15.40). Catalysed by 3-phenylpropionate/trans-cinnamate dioxygenase ferredoxin reductase component: hcaD (ECDH10B_2709); ferredoxin, 2Fe-2S: fdx (ECDH10B_2692).
- 2-Hydroxymuconate <=> gamma-Oxalocrotonate (R03966, EC 5.3.2.6). Catalysed by 4-oxalocrotonate tautomerase: pptA (ECDH10B_1592).
- 3-Oxoadipyl-CoA => Succinyl-CoA + Acetyl-CoA. Succinyl-CoA + Acetyl-CoA <=> CoA + 3-Oxoadipyl-CoA (R00829, EC 2.3.1.16). Catalysed by acetyl-CoA acyltransferase: yfcY (ECDH10B_2505), fadA (ECDH10B_4034).
- 3-Hydroxypimeloyl-CoA => 3-Oxopimeloyl-CoA. 3-Hydroxypimeloyl-CoA + NAD+ <=> 3-Oxopimeloyl-CoA + NADH + H+ (R05305, EC 1.1.1.35). Catalysed by 3-hydroxyacyl-CoA dehydrogenase / enoyl-CoA hydratase / 3-hydroxybutyryl-CoA epimerase: fadJ (ECDH10B_2504); 3-hydroxyacyl-CoA dehydrogenase / enoyl-CoA hydratase / 3-hydroxybutyryl-CoA epimerase / enoyl-CoA isomerase: fadB (ECDH10B_4035).
- 3-Oxopimeloyl-CoA => Glutaryl-CoA. 3-Oxopimeloyl-CoA + CoA <=> Glutaryl-CoA + Acetyl-CoA (R05586, EC 2.3.1.16). Catalysed by acetyl-CoA acyltransferase: yfcY, fadA.
- Crotonoyl-CoA => (S)-3-Hydroxybutanoyl-CoA. (S)-3-Hydroxybutanoyl-CoA <=> Crotonoyl-CoA + H2O (R03026, EC 4.2.1.17). Catalysed by enoyl-CoA hydratase: paaF (ECDH10B_1518); 3-hydroxyacyl-CoA dehydrogenase / enoyl-CoA hydratase / 3-hydroxybutyryl-CoA epimerase: fadJ; 3-hydroxyacyl-CoA dehydrogenase / enoyl-CoA hydratase / 3-hydroxybutyryl-CoA epimerase / enoyl-CoA isomerase: fadB.
- (S)-3-Hydroxybutanoyl-CoA => Acetoacetyl-CoA. (S)-3-Hydroxybutanoyl-CoA + NADP+ <=> Acetoacetyl-CoA + NADPH + H+ (R01976, EC 1.1.1.157). Catalysed by 3-hydroxybutyryl-CoA dehydrogenase: paaH (ECDH10B_1520).
- Acetoacetyl-CoA => Acetyl-CoA. 2 Acetyl-CoA <=> CoA + Acetoacetyl-CoA (R00238, EC 2.3.1.16, 2.3.1.9). Catalysed by acetyl-CoA C-acetyltransferase: atoB (ECDH10B_2382), yqeF (ECDH10B_3016); acetyl-CoA acyltransferase: yfcY, fadA.

The pathway described above: Benzoate degradation - Escherichia coli K-12 DH10B
KEGG pathway ecd00362
Class: Metabolism > Xenobiotics biodegradation and metabolism
